Inositol phosphate metabolism in Escherichia coli KTE33
Subsystem of AGORA2 Escherichia coli KTE33, a genome-scale metabolic model of Escherichia coli KTE33, version 2.01. It holds 9 reactions and 8 genes.

1. 1-Phosphatidyl-1D-Myo-Inositol-3, 4-Bisphosphate 4-Phosphohydrolase, EC 3.1.3.66
   H2O + 1-phosphatidyl-1D-myo-inositol 3,4-bisphosphate(5-) -> 1-phosphatidyl-1D-myo-inositol 3-phosphate(3-) + phosphate  (cytosol)
   Genes: WEW_RS00755

2. Inositol-1, 4, 5-Trisphosphate 3-Kinase
   ATP + 1D-myo-inositol 1,4,5-trisphosphate(6-) -> ADP + H+ + 1D-myo-inositol 1,3,4,5-tetrakisphosphate(8-)  (cytosol)
   Genes: WP_016157995.1 or WEW_RS20960

3. Myo-Inositol 1-Phosphatase, EC 3.1.3.25
   H2O + 1D-myo-inositol 1-phosphate(2-) -> myo-inositol + phosphate  (cytosol)
   Genes: WEW_RS13220

4. Inositol-3, 4-Bisphosphate 4-Phosphatase, EC 3.1.3.66
   H2O + 1D-myo-Inositol 3,4-bisphosphate -> 1D-myo-inositol 3-phosphate(2-) + phosphate  (cytosol)
   Genes: WEW_RS00755

5. Myo-Inositol 3-Phosphatase, EC 3.1.3.25
   H2O + 1D-myo-inositol 3-phosphate(2-) -> myo-inositol + phosphate  (cytosol)
   Genes: WEW_RS13220

6. Myo-Inositol 4-Phosphatase, EC 3.1.3.25
   H2O + 1D-myo-inositol 4-phosphate(2-) -> myo-inositol + phosphate  (cytosol)
   Genes: WEW_RS13220

7. myo-Inositol-hexakisphosphate 6-phosphohydrolase
   H2O + myo-inositol hexakisphosphate(12-) <-> myo-inositol 1,3,4,5,6-pentakisphosphate(10-) + phosphate  (cytosol)
   Genes: WEW_RS06950 or WP_001132951.1

8. Phosphatidylinositol-3,4,5-trisphosphate 3-phosphohydrolase
   H2O + 1-phosphatidyl-1D-myo-inositol 3,4,5-trisphosphate(7-) <-> phosphatidylinositol 4,5-bisphosphate + phosphate  (cytosol)
   Genes: WP_016158465.1

9. ATP:1-phosphatidyl-1D-myo-inositol-4-phosphate 5-phosphotransferase
   ATP + 1-phosphatidyl-1D-myo-inositol 4-phosphate(3-) <-> ADP + H+ + phosphatidylinositol 4,5-bisphosphate  (cytosol)
   Genes: WP_000818618.1